Glycine and Serine Metabolism in Escherichia coli
Subsystem of Escherichia coli str. K-12 substr. MG1655 (BT287/gem_fork), a genome-scale metabolic model of Escherichia coli. It holds 19 reactions and 21 genes.

1. L-threonine dehydrogenase, EC 1.1.1.103
   NAD+ + L-Threonine → L-2-Amino-3-oxobutanoate + H+ + NADH  (cytosol)
   Genes: tdh [b3616] or yiaY [b3589]

2. Glycine C-acetyltransferase, EC 2.3.1.29, 2.3.1.37
   Acetyl-CoA + Glycine ⇌ L-2-Amino-3-oxobutanoate + CoA  (cytosol)
   Genes: kbl [b3617]

3. Glycerate kinase, EC 2.7.1.165, 2.7.1.31
   ATP + (R)-Glycerate → D-Glycerate 2-phosphate + ADP + H+  (cytosol)
   Genes: garK [b3124]

4. (S)-alpha-hydroxyglutarate dehydrogenase, EC 1.1.1.272, 1.1.1.399, 1.1.1.
   (S)-2-Hydroxyglutarate + NAD+ ⇌ 2-Oxoglutarate + H+ + NADH  (cytosol)
   Genes: serA [b2913]

5. (R)-alpha-hydroxyglutarate dehydrogenase
   NAD+ + (R)-2-Hydroxyglutarate ⇌ 2-Oxoglutarate + H+ + NADH  (cytosol)
   Genes: serA [b2913]

6. Phospho-L-serine phosphatase (periplasmic), EC 3.1.3.3
   H2O + O-Phospho-L-serine → Phosphate + L-Serine  (periplasm)
   Genes: aphA [b4055] or phoA [b0383]

7. Sarcosine oxidase, EC 1.5.3.1
   H2O + O2 + Sarcosine → Formaldehyde + Glycine + Hydrogen peroxide  (cytosol)
   Genes: solA [b1059]

8. Glycine hydroxymethyltransferase, reversible, EC 2.1.2.1
   L-Serine + 5,6,7,8-Tetrahydrofolate ⇌ Glycine + H2O + 5,10-Methylenetetrahydrofolate  (cytosol)
   Genes: glyA [b2551]

9. 4-hydroxy-L-threonine aldolase
   4-Hydroxy-L-threonine ⇌ Glycolaldehyde + Glycine  (cytosol)
   Genes: ltaE [b0870]

10. N-methyltryptophan oxidase, EC 1.5.3.2
   N-Methyltryptophan + H2O + O2 → Formaldehyde + Hydrogen peroxide + L-Tryptophan  (cytosol)
   Genes: solA [b1059]

11. Phosphoglycerate dehydrogenase, EC 1.1.1.95
   3-Phospho-D-glycerate + NAD+ → 3-Phosphohydroxypyruvate + H+ + NADH  (cytosol)
   Genes: serA [b2913]

12. Phosphoserine transaminase, EC 2.6.1.52
   3-Phosphohydroxypyruvate + L-Glutamate → 2-Oxoglutarate + O-Phospho-L-serine  (cytosol)
   Genes: serC [b0907]

13. Phosphoserine phosphatase (L-serine), EC 3.1.3.3
   H2O + O-Phospho-L-serine → Phosphate + L-Serine  (cytosol)
   Genes: serB [b4388]

14. L-serine deaminase, EC 4.3.1.15, 4.3.1.17, 4.3.1.19
   L-Serine → Ammonium + Pyruvate  (cytosol)
   Genes: tnaA [b3708] or sdaA [b1814] or tdcG [b4471] or sdaB [b2797] or tdcB [b3117]

15. L-serine dehydrogenase, EC 1.1.1.276
   NADP+ + L-Serine ⇌ 2-Aminomalonate semialdehyde + H+ + NADPH  (cytosol)
   Genes: ydfG [b1539]

16. D-serine dehydrogenase
   NADP+ + D-Serine ⇌ 2-Aminomalonate semialdehyde + H+ + NADPH  (cytosol)
   Genes: ydfG [b1539]

17. D-serine deaminase, EC 4.3.1.18
   D-Serine → Ammonium + Pyruvate  (cytosol)
   Genes: dsdA [b2366]

18. S-2-hydroxyglutarate oxidase
   (S)-2-Hydroxyglutarate + O2 → 2-Oxoglutarate + Hydrogen peroxide  (cytosol)
   Genes: lhgD [b2660]

19. 4-Hydroxy-L-threonine kinase, EC 2.7.1
   4-Hydroxy-L-threonine + ATP → ADP + H+ + O-Phospho-4-hydroxy-L-threonine  (cytosol)
   Genes: thrB [b0003]

Genes: glyA, tnaA, sdaA, tdcG, sdaB, tdcB, tdh, yiaY, kbl, garK, serC, serB, serA, aphA, phoA, solA, dsdA, ydfG, lhgD, thrB, ltaE